Reactions with no subsystem in Salinibacter ruber (strain M8) (part 4 of 4)
Subsystem of Path2Models BMID000000140285, a genome-scale metabolic model of Salinibacter ruber (strain M8). It holds 609 reactions and 377 genes.

436. MNXR49865_i, EC 1.1.5.3
   glycerone phosphate + an electron-transfer-related quinol <-> an electron-transfer-related quinone + sn-glycerol 3-phosphate(2-)  (intracellular)
   Genes: MetaCyc_GCIK_2446_MONOMER or MetaCyc_GCIK_2447_MONOMER

437. MNXR49244_i, EC 1.1.5.-
   pyruvate + an electron-transfer-related quinol <-> an electron-transfer-related quinone + (R)-lactate  (intracellular)

438. MNXR61613_i, EC 2.7.3.9
   pyruvate + 3'-phospho-L-histidine <-> a [protein]-L-histidine + phosphoenolpyruvate  (intracellular)
   Genes: MetaCyc_GCIK_2904_MONOMER

439. MNXR19579_i, EC 2.7.13.3
   H(+) + a protein N-phospho-L-histidine + ADP <-> ATP + a [protein]-L-histidine  (intracellular)
   Genes: MetaCyc_GCIK_275_MONOMER or MetaCyc_GCIK_835_MONOMER or MetaCyc_GCIK_1098_MONOMER or MetaCyc_GCIK_2615_MONOMER

440. MNXR37108_i, EC 6.3.2.17
   a tetrahydrofolate-glutamate + ATP + L-glutamate <-> a tetrahydrofolate-glutamate + ADP + phosphate  (intracellular)
   Genes: MetaCyc_GCIK_2383_MONOMER

441. MNXR37110_i, EC 6.3.2.17
   ATP + an N10-formyl-tetrahydrofolate + L-glutamate <-> ADP + an N10-formyl-tetrahydrofolate + phosphate  (intracellular)

442. MNXR37935_i, EC 6.3.2.17
   a 5,10-methylene-tetrahydrofolate + ATP + L-glutamate <-> a 5,10-methylene-tetrahydrofolate + ADP + phosphate  (intracellular)

443. MNXR20332_i, EC 5.3.3.8
   a cis-3-enoyl-CoA <-> a trans-2-enoyl-CoA  (intracellular)

444. MNXR37177_i, EC 1.1.5.4
   a quinone + (S)-malate <-> a quinol + oxaloacetate  (intracellular)

445. MNXR20243_i, EC 2.5.1.-
   O-phosphonato-L-homoserine(2-) + L-cysteine zwitterion <-> L-cystathionine dizwitterion + phosphate  (intracellular)
   Genes: MetaCyc_GCIK_2654_MONOMER

446. MNXR23192_i
   H(+) + HSO(3)(-) <-> HSO(3)(-)  (intracellular)

447. MNXR8737_i, EC 4.4.1.24
   pyruvate + HSO(3)(-) <-> (R)-3-sulfolactate  (intracellular)

448. MNXR62119_i, EC 1.17.4.-
   CDP + an oxidized NrdH glutaredoxin-like protein <-> H2O + dCDP + a reduced NrdH glutaredoxin-like protein  (intracellular)

449. MNXR63986_i, EC 1.17.4.-
   UDP + a reduced NrdH glutaredoxin-like protein <-> H2O + dUDP + an oxidized NrdH glutaredoxin-like protein  (intracellular)

450. MNXR63988_i, EC 1.17.4.-
   H2O + dGDP + an oxidized NrdH glutaredoxin-like protein <-> GDP(2-) + a reduced NrdH glutaredoxin-like protein  (intracellular)

451. MNXR63987_i, EC 1.17.4.-
   H2O + dADP + an oxidized NrdH glutaredoxin-like protein <-> ADP + a reduced NrdH glutaredoxin-like protein  (intracellular)

452. MNXR55552_i, EC 2.7.6.5
   H(+) + guanosine 3',5'-bis(diphosphate) + AMP <-> ATP + GDP(2-)  (intracellular)

453. MNXR21834_i, EC 2.5.1.32
   all-trans-3,4-didehydrolycopene <-> torulene  (intracellular)
   Genes: MetaCyc_GCIK_1258_MONOMER or MetaCyc_GCIK_2209_MONOMER or MetaCyc_GCIK_1240_MONOMER

454. 2-Acetolactate pyruvate-lyase (carboxylating) (MNXR56370_i), EC 2.2.1.6
   pyruvate + 2-Hydroxyethyl-ThPP <-> H(+) + 2-acetyllactate + Thiamine diphosphate  (intracellular)
   Genes: SRM_02366 or SRM_02367
   KEGG R03050, R04672

455. citrate hydroxymutase (MNXR30608_i), EC 4.2.1.3
   isocitrate(3-) <-> citrate  (intracellular)
   Genes: SRM_01670 or SRM_02074
   KEGG R01324

456. 3-isopropylmalate dehydratase (MNXR6217_i), EC 4.2.1.33
   (2S)-2-isopropylmalate(2-) <-> (2R,3S)-3-isopropylmalate(2-)  (intracellular)
   Genes: SRM_02371 or SRM_02373
   KEGG R10170

457. MNXR37313_i
   beta-D-glucose 1-phosphate(2-) <-> alpha-D-glucose 1-phosphate(2-)  (intracellular)

458. MNXR37050_i, EC 2.4.1.20
   beta-D-glucose + alpha-D-glucose 1-phosphate(2-) <-> beta-cellobiose + phosphate  (intracellular)

459. MNXR62577_i, EC 3.2.1.-, 3.2.1.91
   H2O + maltotetraose <-> 2 beta-cellobiose  (intracellular)

460. MNXR36908_i, EC 3.2.1.176, 3.2.1.91
   H2O + cellodextrin <-> beta-cellobiose  (intracellular)

461. cellobiose glucohydrolase (MNXR10073_i), EC 3.2.1.108, 3.2.1.21, 3.2.1.74
   2 beta-D-glucose <-> beta-cellobiose + H2O  (intracellular)
   Genes: MetaCyc_GCIK_2131_MONOMER or MetaCyc_GCIK_2132_MONOMER
   KEGG R06092

462. MNXR37051_i, EC 2.4.1.49
   cellodextrin + phosphate <-> a 1,4-β-D-glucan + alpha-D-glucose 1-phosphate(2-)  (intracellular)

463. MNXR39737_i, EC 2.4.1.1
   alpha-maltotriose + alpha-D-glucose 1-phosphate(2-) <-> alpha-maltotetraose + phosphate  (intracellular)
   Genes: MetaCyc_GCIK_2436_MONOMER

464. MNXR63884_i, EC 3.2.1.33
   H2O + limit dextrin <-> alpha-maltotetraose + a debranched limit dextrin  (intracellular)
   Genes: MetaCyc_GCIK_2437_MONOMER

465. MNXR19762_i, EC 3.2.1.33
   beta-D-glucose + a debranched limit dextrin <-> a limit dextrin with short branches + H2O  (intracellular)

466. MNXR63669_i, EC 2.4.1.25
   limit dextrin <-> a limit dextrin with short branches  (intracellular)
   Genes: MetaCyc_GCIK_2623_MONOMER

467. MNXR37839_i, EC 2.4.1.1
   alpha-D-glucose 1-phosphate(2-) <-> a debranched limit dextrin + phosphate  (intracellular)
   Genes: MetaCyc_GCIK_2436_MONOMER

468. MNXR37145_i, EC 2.4.1.1
   alpha-maltotetraose + alpha-D-glucose 1-phosphate(2-) <-> glycogen + phosphate  (intracellular)
   Genes: MetaCyc_GCIK_2436_MONOMER

469. MNXR63227_i, EC 3.2.1.68
   H2O + glycogen <-> linear maltodextrin  (intracellular)

470. MNXR61690_i, EC 3.2.1.141
   alpha,alpha-trehalose + linear maltodextrin <-> a maltooligosyl-trehalose  (intracellular)
   Genes: MetaCyc_GCIK_2624_MONOMER or MetaCyc_GCIK_3186_MONOMER

471. MNXR61837_i, EC 5.4.99.15
   linear maltodextrin <-> a maltooligosyl-trehalose  (intracellular)

472. MNXR62566_i, EC 2.4.1.25
   linear maltodextrin + alpha-D-glucose <-> linear maltodextrin + beta-maltose  (intracellular)
   Genes: MetaCyc_GCIK_2623_MONOMER

473. MNXR62565_i, EC 3.2.1.-
   starch + H2O <-> D-glucopyranose + linear maltodextrin + beta-maltose  (intracellular)
   Genes: MetaCyc_GCIK_2624_MONOMER

474. 1,4-alpha-D-Glucan:orthophosphate alpha-D-glucosyltransferase (MNXR59286_i), EC 2.4.1.1
   linear maltodextrin + phosphate <-> linear maltodextrin + alpha-D-glucose 1-phosphate(2-)  (intracellular)
   Genes: MetaCyc_GCIK_2436_MONOMER
   KEGG R01821, R06050

475. MNXR37629_i, EC 2.4.1.1
   a long-linear glucan + phosphate <-> a long-linear glucan + alpha-D-glucose 1-phosphate(2-)  (intracellular)
   Genes: MetaCyc_GCIK_2436_MONOMER

476. MNXR22483_i, EC 2.4.1.25
   a long-linear glucan + alpha-D-glucose <-> a short glucan  (intracellular)
   Genes: MetaCyc_GCIK_2623_MONOMER

477. MNXR19790_i, EC 3.2.1.73
   lichenan + H2O <-> a short glucan  (intracellular)
   Genes: MetaCyc_GCIK_2130_MONOMER

478. MNXR22480_i, EC 3.2.1.1
   H2O + a long-linear glucan <-> a short glucan  (intracellular)
   Genes: MetaCyc_GCIK_2624_MONOMER

479. MNXR37560_i, EC 2.4.1.1
   a linear malto-oligosaccharide + phosphate <-> a linear malto-oligosaccharide + alpha-D-glucose 1-phosphate(2-)  (intracellular)
   Genes: MetaCyc_GCIK_2436_MONOMER

480. MNXR63885_i, EC 2.4.1.1
   phosphate + alpha-D-glucose <-> alpha-D-glucose 1-phosphate(2-) + alpha-D-glucose  (intracellular)
   Genes: MetaCyc_GCIK_2436_MONOMER

481. MNXR62020_i, EC 3.2.1.20
   H2O + alpha-D-glucose <-> alpha-D-glucose + alpha-D-glucose  (intracellular)
   Genes: MetaCyc_GCIK_3149_MONOMER

482. MNXR61970_i, EC 2.4.1.18
   alpha-D-glucose <-> glycogen  (intracellular)
   Genes: MetaCyc_GCIK_2434_MONOMER

483. MNXR61973_i, EC 2.4.1.1
   limit dextrin + alpha-D-glucose 1-phosphate(2-) <-> glycogen + phosphate  (intracellular)
   Genes: MetaCyc_GCIK_2436_MONOMER

484. MNXR22897_i, EC 2.4.1.18
   glycogen <-> a glucosylated glycogenin  (intracellular)
   Genes: MetaCyc_GCIK_2434_MONOMER

485. MNXR63373_i, EC 2.4.1.18
   alpha-D-glucose <-> starch  (intracellular)
   Genes: MetaCyc_GCIK_2434_MONOMER

486. MNXR22478_i, EC 3.2.1.1
   starch + H2O <-> a large-branched glucan  (intracellular)
   Genes: MetaCyc_GCIK_2624_MONOMER

487. MNXR61672_i, EC 3.2.1.1
   starch + H2O <-> glucose + beta-maltose  (intracellular)
   Genes: MetaCyc_GCIK_2624_MONOMER

488. MNXR36980_i, EC 5.4.99.16
   alpha,alpha-trehalose <-> beta-maltose  (intracellular)
   Genes: MetaCyc_GCIK_3185_MONOMER

489. MNXR39730_i, EC 2.4.1.25
   beta-D-glucose + alpha-maltotetraose <-> alpha-maltotriose + beta-maltose  (intracellular)
   Genes: MetaCyc_GCIK_2623_MONOMER

490. MNXR39733_i
   beta-D-glucose + alpha-maltoheptaose <-> alpha-maltohexaose + beta-maltose  (intracellular)
   Genes: MetaCyc_GCIK_2623_MONOMER

491. MNXR61734_i, EC 3.2.1.1, 3.2.1.98
   H2O + alpha-D-glucose <-> alpha-maltohexaose + alpha-D-glucose  (intracellular)
   Genes: MetaCyc_GCIK_2624_MONOMER

492. MNXR61972_i, EC 2.4.1.21
   ADP + alpha-D-glucose <-> ADP-D-glucose + alpha-D-glucose  (intracellular)
   Genes: MetaCyc_GCIK_480_MONOMER or MetaCyc_GCIK_2433_MONOMER

493. MNXR14470_i, EC 3.2.1.-, 3.2.1.20, 3.2.1.3
   H2O + nigerose <-> 2 alpha-D-glucose  (intracellular)
   Genes: MetaCyc_GCIK_544_MONOMER

494. MNXR61869_i, EC 3.2.1.1
   H2O + alpha-D-glucose <-> alpha-maltopentaose + alpha-D-glucose  (intracellular)
   Genes: MetaCyc_GCIK_2624_MONOMER

495. MNXR61550_i, EC 2.4.1.19
   cyclomaltodextrin <-> alpha-D-glucose  (intracellular)
   Genes: MetaCyc_GCIK_1758_MONOMER

496. MNXR62592_i, EC 2.4.1.25
   alpha-maltotriose + glucan <-> D-glucopyranose + glucan  (intracellular)
   Genes: MetaCyc_GCIK_2623_MONOMER

497. MNXR61962_i, EC 5.3.1.5
   D-glucopyranose <-> keto-D-fructose  (intracellular)
   Genes: MetaCyc_GCIK_3289_MONOMER

498. MNXR19200_i, EC 1.1.99.28
   beta-D-glucose + keto-D-fructose <-> D-glucono-1,5-lactone + D-glucitol  (intracellular)
   Genes: MetaCyc_GCIK_2424_MONOMER

499. MNXR62562_i, EC 2.4.1.19
   cyclomaltodextrin <-> starch  (intracellular)
   Genes: MetaCyc_GCIK_1758_MONOMER

500. MNXR37688_i, EC 6.2.1.26
   ADP + phosphate + 4-(2'-carboxyphenyl)-4-oxobutyryl-CoA <-> CoA + 2-succinatobenzoate + ATP  (intracellular)
   Genes: MetaCyc_GCIK_2648_MONOMER

501. MNXR21150_i
   CoA + VC0771-MONOMER <-> CPLX-7944 + adenosine 3',5'-bisphosphate  (intracellular)
   Genes: MetaCyc_GCIK_2502_MONOMER

502. Adenosine 3',5'-bisphosphate 3'-phosphohydrolase (MNXR965_i), EC 3.1.3.7
   H2O + adenosine 3',5'-bisphosphate <-> AMP + phosphate  (intracellular)
   Genes: MetaCyc_GCIK_2485_MONOMER
   KEGG R00188

503. MNXR20334_i
   CoA + an apo aryl-carrier protein + APO-ENTB <-> ENTB-CPLX + a holo aryl-carrier protein + adenosine 3',5'-bisphosphate  (intracellular)
   Genes: MetaCyc_GCIK_2502_MONOMER

504. MNXR26369_i, EC 6.3.2.10
   H(+) + UDP-N-acetylmuramoyl-L-alanyl-gamma-D-glutamyl-L-lysyl-D-alanyl-D-alanine(3-) + ADP + phosphate <-> ATP + D-alanyl-D-alanine + UDP-N-acetylmuramoyl-L-alanyl-D-gamma-glutamyl-L-lysine(3-)  (intracellular)
   Genes: MetaCyc_GCIK_2716_MONOMER

505. MNXR32942_i, EC 5.3.1.5
   aldehydo-D-xylose <-> D-xylulose  (intracellular)
   Genes: MetaCyc_GCIK_3289_MONOMER

506. MNXR5372_i, EC 2.7.1.17
   H(+) + D-xylulose 5-phosphate(2-) + ADP <-> ATP + D-xylulose  (intracellular)

507. MNXR63871_i
   ADP + single-stranded DNA + phosphate <-> a supercoiled duplex DNA + ATP  (intracellular)
   Genes: MetaCyc_GCIK_3440_MONOMER or MetaCyc_GCIK_3442_MONOMER or MetaCyc_GCIK_2805_MONOMER or MetaCyc_GCIK_2952_MONOMER or MetaCyc_GCIK_2956_MONOMER or MetaCyc_GCIK_2957_MONOMER or MetaCyc_GCIK_3260_MONOMER

508. MNXR63918_i, EC 3.1.2.-
   H2O + 3-trans,5-cis-tetradecadienoyl-CoA <-> H(+) + CoA + 3-trans,5-cis-tetradecadienoate  (intracellular)

509. MNXR8754_i, EC 5.1.3.3, 5.1.3.-
   beta-D-galactose <-> alpha-D-galactose  (intracellular)

510. MNXR20373_i, EC 2.7.1.6
   H(+) + alpha-D-galactose 1-phosphate(2-) + ADP <-> ATP + alpha-D-galactose  (intracellular)

511. MNXR63919_i
   3-trans,5-cis-tetradecadienoyl-CoA <-> 2-trans,5-cis-tetradecadienoyl-CoA  (intracellular)

512. MNXR24269_i
   H2O + 2-trans,5-cis-tetradecadienoyl-CoA <-> 3-hydroxy-5-cis-tetradecenoyl-CoA  (intracellular)
   Genes: MetaCyc_GCIK_2326_MONOMER

513. MNXR1047_i, EC 1.11.1.6
   2 H2O + acetaldehyde <-> hydrogen peroxide + ethanol  (intracellular)
   Genes: MetaCyc_GCIK_2570_MONOMER

514. MNXR23435_i, EC 3.1.3.1
   ethanol + phosphate <-> ethyl phosphate(2-) + H2O  (intracellular)
   Genes: MetaCyc_GCIK_2836_MONOMER or MetaCyc_GCIK_2837_MONOMER or MetaCyc_GCIK_2839_MONOMER

515. MNXR24138_i, EC 4.2.99.18
   a DNA containing a apyrimidinic site <-> a damaged DNA pyrimidine  (intracellular)
   Genes: MetaCyc_GCIK_2758_MONOMER

516. MNXR61838_i, EC 5.99.1.3
   ATP + double-stranded DNA <-> a negatively supercoiled DNA + ADP + phosphate  (intracellular)
   Genes: MetaCyc_GCIK_2481_MONOMER or MetaCyc_GCIK_2482_MONOMER or MetaCyc_GCIK_2483_MONOMER or MetaCyc_GCIK_2484_MONOMER

517. MNXR20040_i, EC 5.99.1.2
   a negatively supercoiled DNA <-> a relaxed DNA  (intracellular)
   Genes: MetaCyc_GCIK_3183_MONOMER

518. beta-Lactamhydrolase (MNXR37040_i), EC 3.5.2.6
   beta-lactam + H2O <-> a substituted β-amino acid  (intracellular)
   Genes: MetaCyc_GCIK_2066_MONOMER or MetaCyc_GCIK_2067_MONOMER or MetaCyc_GCIK_2068_MONOMER
   KEGG R03743

519. MNXR20028_i, EC 4.2.99.18
   a 3'-terminal unsaturated sugar + a 5'-phosphopolynucleotide <-> a DNA containing abasic site  (intracellular)
   Genes: MetaCyc_GCIK_2758_MONOMER

520. MNXR20835_i, EC 5.5.1.-
   H(+) + 4-carboxylatomethylenebut-2-en-4-olide + Cl(-) <-> (+)-5-chloromuconolactone  (intracellular)

521. MNXR24052_i
   H(+) + 2-chloro-cis,cis-muconate(2-) <-> (+)-5-chloromuconolactone  (intracellular)

522. fluoroacetaldehyde:L-threonine aldehydetransferase (MNXR8202_i), EC 2.2.1.8
   4-fluoro-L-threonine zwitterion + acetaldehyde <-> L-threonine zwitterion + fluoroacetaldehyde  (intracellular)
   KEGG R07247

523. MNXR48354_i, EC 5.4.99.12
   a tRNA pseudouridine38-40 <-> a tRNA uridine38-40  (intracellular)
   Genes: MetaCyc_GCIK_3207_MONOMER

524. MNXR24228_i, EC 3.5.1.28
   GlcNAc-1,6-anhMurNAc-L-Ala-γ-D-Glu-DAP-D-Ala + H2O <-> N-acetyl-β-D-glucosamine(anhydrous)-N-acetylmuramate + L-alanyl-gamma-D-glutamyl-meso-diaminopimelate-D-alanine  (intracellular)
   Genes: MetaCyc_GCIK_2610_MONOMER or MetaCyc_GCIK_2065_MONOMER

525. MNXR63890_i, EC 3.2.1.52
   N-acetyl-beta-D-glucosamine + 1,6-anhydro-N-acetyl-beta-muramate <-> N-acetyl-β-D-glucosamine(anhydrous)-N-acetylmuramate + H2O  (intracellular)
   Genes: MetaCyc_GCIK_2168_MONOMER

526. MNXR5047_i, EC 3.1.3.2
   H2O + thiamine(1+) monophosphate(2-) <-> thiamine(1+) + phosphate  (intracellular)
   Genes: MetaCyc_GCIK_2072_MONOMER or MetaCyc_GCIK_3148_MONOMER

527. MNXR5103_i, EC 2.7.1.89
   H(+) + thiamine(1+) monophosphate(2-) + ADP <-> ATP + thiamine(1+)  (intracellular)

528. MNXR58022_i, EC 3.1.3.25
   H2O + 1D-myo-inositol 6-phosphate(2-) <-> myo-inositol + phosphate  (intracellular)
   Genes: MetaCyc_GCIK_3145_MONOMER

529. MNXR62244_i, EC 3.1.3.25
   myo-inositol + phosphate <-> 1D-myo-inositol (5)-monophosphate + H2O  (intracellular)
   Genes: MetaCyc_GCIK_3145_MONOMER

530. MNXR37344_i, EC 3.1.3.25
   H2O + myo-inositol monophosphate <-> myo-inositol + phosphate  (intracellular)
   Genes: MetaCyc_GCIK_3145_MONOMER

531. MNXR63326_i
   H2O + 1D-myo-inositol (2) monophosphate <-> myo-inositol + phosphate  (intracellular)

532. MNXR19869_i, EC 3.4.21.105
   cleaved type-1 transmembrane domains <-> type-1 transmembrane domains  (intracellular)
   Genes: MetaCyc_GCIK_2448_MONOMER

533. MNXR62578_i, EC 3.2.1.-
   maltotetraose <-> cellulose + H2O  (intracellular)

534. MNXR49662_i, EC 3.2.1.4
   cellodextrin <-> cellulose + H2O  (intracellular)
   Genes: MetaCyc_GCIK_293_MONOMER

535. MNXR23659_i, EC 2.3.2.2
   hypoglycin A + glutathione <-> hypoglycin B + L-cysteinylglycine  (intracellular)
   Genes: MetaCyc_GCIK_2425_MONOMER or MetaCyc_GCIK_2426_MONOMER

536. MNXR61712_i, EC 3.2.1.52
   an N-acetyl-β-D-hexosaminide + H2O <-> an N-acetyl-β-D-hexosamine + A  (intracellular)
   Genes: MetaCyc_GCIK_2131_MONOMER or MetaCyc_GCIK_2168_MONOMER

537. MNXR20567_i, EC 2.7.1.59
   H(+) + N-acetyl-D-glucosamine 6-phosphate + ADP <-> N-acetyl-beta-D-glucosamine + ATP  (intracellular)
   Genes: MetaCyc_GCIK_2735_MONOMER

538. MNXR63892_i
   N-acetyl-beta-D-glucosamine + N-acetyl-D-glucosamine 6-phosphate <-> diacetylchitobiose-6'-phosphate + H2O  (intracellular)

539. MNXR62415_i, EC 3.2.1.52
   H2O + an N-acetyl-D-galactosalaminyl-[glycoprotein] <-> Polysaccharide + N-acetyl-beta-D-galactosamine  (intracellular)
   Genes: MetaCyc_GCIK_2168_MONOMER

540. MNXR61873_i, EC 3.1.1.29
   H2O + N-substituted aminoacyl-tRNA <-> an N-substituted amino acid + polynucleotide  (intracellular)
   Genes: MetaCyc_GCIK_2903_MONOMER

541. L-Leucyl-tRNA:protein leucyltransferase (MNXR59540_i), EC 2.3.2.6
   Leu-tRNA(Leu) + protein polypeptide chain <-> L-leucyl-protein + polynucleotide  (intracellular)
   Genes: MetaCyc_GCIK_2023_MONOMER
   KEGG R03813

542. MNXR63853_i
   polynucleotide <-> tRNA containing 5,6-dihydrouridine  (intracellular)
   Genes: MetaCyc_GCIK_2300_MONOMER

543. MNXR22956_i, EC 4.2.1.17
   a cis-2-enoyl-CoA + H2O <-> a (3R)-3-hydroxyacyl-CoA  (intracellular)
   Genes: MetaCyc_GCIK_2326_MONOMER or MetaCyc_GCIK_2330_MONOMER

544. MNXR61929_i, EC 4.1.99.3
   cyclobutadipyrimidine <-> DNA-Adjacent-Pyrimidines  (intracellular)
   Genes: MetaCyc_GCIK_1564_MONOMER or MetaCyc_GCIK_2844_MONOMER or MetaCyc_GCIK_2845_MONOMER or MetaCyc_GCIK_2846_MONOMER or MetaCyc_GCIK_2847_MONOMER

545. MNXR2316_i, EC 6.3.3.2
   (6R)-5,10-methenyltetrahydrofolate + ADP + phosphate <-> (6S)-5-formyltetrahydrofolate(2-) + ATP  (intracellular)
   Genes: MetaCyc_GCIK_532_MONOMER or MetaCyc_GCIK_1323_MONOMER

546. MNXR2272_i
   H2O + (6R)-5,10-methenyltetrahydrofolate <-> H(+) + (6S)-5-formyltetrahydrofolate(2-)  (intracellular)

547. Nomega-(ADP-D-ribosyl)-L-arginine ADP-ribosylhydrolase (MNXR56496_i), EC 3.2.2.19
   H2O + N(omega)-(ADP-D-ribosyl)-L-arginine <-> ADP-D-ribose + L-argininium(1+)  (intracellular)
   Genes: MetaCyc_GCIK_2290_MONOMER
   KEGG R01886

548. MNXR49168_i, EC 3.2.2.19
   ADP-D-ribose + a [protein]-L-arginine <-> a protein-Nω-(ADP-D-ribosyl)-L-arginine + H2O  (intracellular)
   Genes: MetaCyc_GCIK_2290_MONOMER

549. MNXR62029_i, EC 4.2.1.17
   H2O + methylacrylyl-CoA <-> 3-hydroxy-2-methylpropanoyl-CoA(4-)  (intracellular)
   Genes: MetaCyc_GCIK_2326_MONOMER or MetaCyc_GCIK_2330_MONOMER

550. MNXR19663_i, EC 3.1.26.3
   RNase III mRNA processing substrate <-> RNase III processing product mRNA + 2 a single-stranded RNA  (intracellular)
   Genes: MetaCyc_GCIK_3005_MONOMER

551. MNXR19661_i, EC 3.1.26.12
   RNase E degradation substrate mRNA <-> a single-stranded RNA  (intracellular)
   Genes: MetaCyc_GCIK_3006_MONOMER

552. glycinamide ribonucleotide transformylase (MNXR2552_i), EC 2.1.2.-
   H(+) + N(2)-formyl-N(1)-(5-phospho-D-ribosyl)glycinamide(2-) + ADP + phosphate <-> ATP + formate + N(1)-(5-phospho-D-ribosyl)glycinamide(1-)  (intracellular)
   Genes: MetaCyc_GCIK_2920_MONOMER
   KEGG R06974

553. GTP 7,8-8,9-dihydrolase (MNXR2834_i), EC 3.5.4.16
   H2O + GTP <-> H(+) + formate + 7,8-dihydroneopterin 3'-triphosphate(4-)  (intracellular)
   Genes: MetaCyc_GCIK_2385_MONOMER
   KEGG R00424

554. Formyl-L-methionyl peptide amidohydrolase (MNXR7342_i), EC 3.5.1.88
   H2O + formyl-L-methionyl peptide <-> H(+) + formate + methionyl peptide  (intracellular)
   Genes: MetaCyc_GCIK_2260_MONOMER
   KEGG R05635

555. MNXR21687_i, EC 2.4.2.1
   5'-deoxy-5'-fluoroadenosine + phosphate <-> 5-fluoro-5-deoxy-D-ribose-1-phosphate + adenine  (intracellular)
   Genes: MetaCyc_GCIK_2907_MONOMER or MetaCyc_GCIK_2908_MONOMER

556. MNXR21667_i, EC 2.4.2.1
   5'-chloro-5'-deoxyadenosine + phosphate <-> 5-chloro-5-deoxyribose 1-phosphate + adenine  (intracellular)
   Genes: MetaCyc_GCIK_2907_MONOMER or MetaCyc_GCIK_2908_MONOMER

557. MNXR61637_i, EC 3.1.11.6
   H2O + single-stranded DNA <-> a single-stranded oligodeoxyribonucleotide + a nucleoside monophosphate  (intracellular)
   Genes: MetaCyc_GCIK_3287_MONOMER or MetaCyc_GCIK_3288_MONOMER

558. 5'-ribonucleotide phosphohydrolase (MNXR36394_i), EC 3.1.3.31, 3.1.3.5
   H2O + a nucleoside monophosphate <-> ribonucleoside + phosphate  (intracellular)
   Genes: MetaCyc_GCIK_3148_MONOMER
   KEGG R07297

559. MNXR36848_i, EC 3.1.13.1
   a nucleoside monophosphate <-> RNase II degradation substrate mRNA  (intracellular)
   Genes: MetaCyc_GCIK_3009_MONOMER

560. MNXR24218_i, EC 5.4.3.-
   L-lysinium(1+) <-> (R)-β-lysine  (intracellular)
   Genes: MetaCyc_GCIK_2569_MONOMER

561. MNXR23025_i, EC 3.2.1.21
   H2O + cis-beta-D-glucosyl-2-hydroxycinnamate <-> beta-D-glucose + cis-2-coumarate  (intracellular)
   Genes: MetaCyc_GCIK_2131_MONOMER or MetaCyc_GCIK_2132_MONOMER

562. MNXR49061_i, EC 3.2.1.21
   beta-D-glucose + a non glucosylated glucose acceptor <-> beta-D-glucoside + H2O  (intracellular)
   Genes: MetaCyc_GCIK_2131_MONOMER or MetaCyc_GCIK_2132_MONOMER

563. MNXR21330_i, EC 4.2.1.17
   H2O + 4-coumaroyl-CoA <-> 3-(4-hydroxyphenyl)-3-hydroxy-propionyl-CoA  (intracellular)
   Genes: MetaCyc_GCIK_2326_MONOMER or MetaCyc_GCIK_2330_MONOMER

564. MNXR37677_i, EC 2.4.2.1
   purine ribonucleoside + arsenate(2-) <-> ribose-1-arsenate + purine nucleobase  (intracellular)
   Genes: MetaCyc_GCIK_2907_MONOMER or MetaCyc_GCIK_2908_MONOMER

565. MNXR37237_i, EC 2.4.2.1
   purine ribonucleoside + phosphate <-> alpha-D-ribose 1-phosphate(2-) + purine nucleobase  (intracellular)
   Genes: MetaCyc_GCIK_2907_MONOMER or MetaCyc_GCIK_2908_MONOMER

566. MNXR36219_i, EC 2.7.1.145
   2'-deoxynucleoside 5'-phosphate (0) + ADP <-> ATP + deoxyribonucleoside  (intracellular)
   Genes: MetaCyc_GCIK_1133_MONOMER or MetaCyc_GCIK_2253_MONOMER

567. MNXR19561_i, EC 2.7.10.1, 2.7.10.2
   H(+) + ADP + a protein-L-tyrosine phosphate <-> ATP + a [protein]-L-tyrosine  (intracellular)
   Genes: MetaCyc_GCIK_3280_MONOMER

568. MNXR20666_i, EC 3.1.3.48
   H2O + a protein-L-tyrosine phosphate <-> a [protein]-L-tyrosine + phosphate  (intracellular)
   Genes: MetaCyc_GCIK_2312_MONOMER or MetaCyc_GCIK_3132_MONOMER

569. MNXR9199_i, EC 5.4.99.22
   a pseudouridine2605 in 23S rRNA <-> a 23S rRNA uridine2605  (intracellular)
   Genes: MetaCyc_GCIK_3000_MONOMER

570. MNXR21850_i, EC 2.5.1.-
   neurosporaxanthin <-> apo-4'-lycopenoate  (intracellular)
   Genes: MetaCyc_GCIK_1240_MONOMER or MetaCyc_GCIK_1258_MONOMER or MetaCyc_GCIK_2209_MONOMER

571. MNXR61477_i, EC 3.8.1.10, 3.8.1.2
   H2O + an (S)-2-haloacid <-> (R)-2-hydroxyacid + halide  (intracellular)
   Genes: MetaCyc_GCIK_2263_MONOMER

572. MNXR61689_i, EC 3.2.1.14
   H2O + chitin <-> chitodextrin  (intracellular)
   Genes: MetaCyc_GCIK_2175_MONOMER

573. ATP:D-hexose 6-phosphotransferase (MNXR11794_i), EC 2.7.1.1
   H(+) + D-hexose 6-phosphate + ADP <-> D-hexose + ATP  (intracellular)
   Genes: MetaCyc_GCIK_2431_MONOMER
   KEGG R02848

574. MNXR19655_i, EC 3.1.22.4
   DNA combined with exogenous DNA to form a recombinational junction <-> resolution of recombinational junction formation of two intact strands  (intracellular)
   Genes: MetaCyc_GCIK_3304_MONOMER or MetaCyc_GCIK_3081_MONOMER

575. MNXR62032_i, EC 5.1.99.1
   (S)-methylmalonyl-CoA <-> (R)-methylmalonyl-CoA  (intracellular)

576. MNXR49556_i
   an epoxyqueuosine34 in tRNA <-> queuosine at position 34 of a tRNA  (intracellular)

577. MNXR24432_i, EC 3.1.3.12
   alpha,alpha'-trehalose 6-mycolate + phosphate <-> 6-O-mycolyl-trehalose-6-phosphate + H2O  (intracellular)
   Genes: MetaCyc_GCIK_2792_MONOMER

578. MNXR24570_i
   6-O-mycolyl-trehalose-6-phosphate + D-mannopyranosyl-1-phosphoheptaprenol <-> 6-O-mycolyl-β-D-mannopyranosyl-1-phosphoheptaprenol + alpha,alpha-trehalose 6-phosphate(2-)  (intracellular)

579. MNXR24574_i
   6-O-trans-keto-mycolyl-β-D-mannopyranosyl-1-phosphoheptaprenol + alpha,alpha-trehalose 6-phosphate(2-) <-> 6-O-trans-keto-mycolyl-trehalose-6-phosphate + D-mannopyranosyl-1-phosphoheptaprenol  (intracellular)

580. MNXR24436_i, EC 3.1.3.12
   trehalose-trans-keto-mono-mycolate + phosphate <-> 6-O-trans-keto-mycolyl-trehalose-6-phosphate + H2O  (intracellular)
   Genes: MetaCyc_GCIK_2792_MONOMER

581. MNXR24573_i
   6-O-cis-keto-mycolyl-β-D-mannopyranosyl-1-phosphoheptaprenol + alpha,alpha-trehalose 6-phosphate(2-) <-> 6-O-cis-keto-mycolyl-trehalose-6-phosphate + D-mannopyranosyl-1-phosphoheptaprenol  (intracellular)

582. MNXR24435_i, EC 3.1.3.12
   trehalose-cis-keto-mono-mycolate + phosphate <-> 6-O-cis-keto-mycolyl-trehalose-6-phosphate + H2O  (intracellular)
   Genes: MetaCyc_GCIK_2792_MONOMER

583. MNXR24572_i
   6-O-trans-methoxy-mycolyl-β-D-mannopyranosyl-1-phosphoheptaprenol + alpha,alpha-trehalose 6-phosphate(2-) <-> 6-O-trans-methoxy-mycolyl-trehalose-6-phosphate + D-mannopyranosyl-1-phosphoheptaprenol  (intracellular)

584. MNXR24434_i, EC 3.1.3.12
   trehalose-trans-methoxy-mono-mycolate + phosphate <-> 6-O-trans-methoxy-mycolyl-trehalose-6-phosphate + H2O  (intracellular)
   Genes: MetaCyc_GCIK_2792_MONOMER

585. MNXR24571_i
   6-O-cis-methoxy-mycolyl-β-D-mannopyranosyl-1-phosphoheptaprenol + alpha,alpha-trehalose 6-phosphate(2-) <-> 6-O-cis-methoxy-mycolyl-trehalose-6-phosphate + D-mannopyranosyl-1-phosphoheptaprenol  (intracellular)

586. MNXR24433_i, EC 3.1.3.12
   trehalose-cis-methoxy-mono-mycolate + phosphate <-> 6-O-cis-methoxy-mycolyl-trehalose-6-phosphate + H2O  (intracellular)
   Genes: MetaCyc_GCIK_2792_MONOMER

587. MNXR63859_i, EC 3.1.11.5
   double-stranded DNA <-> a 5'-phosphooligonucleotide  (intracellular)
   Genes: MetaCyc_GCIK_2949_MONOMER or MetaCyc_GCIK_2950_MONOMER

588. MNXR62226_i, EC 4.1.2.25
   glycolaldehyde + 2-amino-6-(hydroxymethyl)-7,8-dihydropteridin-4-ol <-> 7,8-dihydromonapterin  (intracellular)
   Genes: MetaCyc_GCIK_2382_MONOMER

589. MNXR49336_i, EC 5.2.1.8
   peptidylproline (ω = 180) <-> peptidylproline (ω = 0)  (intracellular)
   Genes: MetaCyc_GCIK_1406_MONOMER or MetaCyc_GCIK_2350_MONOMER or MetaCyc_GCIK_2874_MONOMER or MetaCyc_GCIK_2875_MONOMER or MetaCyc_GCIK_2893_MONOMER or MetaCyc_GCIK_3011_MONOMER

590. MNXR24190_i, EC 6.5.1.-
   a 3' half-tRNA molecule with a hydroxyl on its 5' end <-> a ligated tRNA  (intracellular)
   Genes: MetaCyc_GCIK_2594_MONOMER

591. MNXR21412_i, EC 1.3.5.5
   2 plastoquinol-9 + 9,9',15-tri-cis-zeta-carotene <-> 2 plastoquinone-9 + 15-cis-phytoene  (intracellular)
   Genes: MetaCyc_GCIK_2210_MONOMER or MetaCyc_GCIK_2212_MONOMER or MetaCyc_GCIK_2213_MONOMER

592. MNXR23916_i
   a 3-amino-8-[(2E)-2,4-dimethyl-5-oxohex-2-enoyl]-5,7-dihydroxy-6-methyl-1,4,5,6-tetrahydronaphthalene-1,4-dione -[PKS-acp] <-> a 8-(3-amino-5-hydroxyphenyl)-8-hydroxy-3,7-dimethyloctane-2,4,6-trione -[PKS-acp]  (intracellular)

593. MNXR24018_i
   a ThiI sulfur-carrier protein + a ThiS-ThiF acyl-disulfide <-> a ThiF protein + a ThiS-ThiI acyl-disulfide  (intracellular)

594. MNXR63595_i, EC 2.7.7.63
   AMP + a [lipoyl-carrier protein] N6-lipoyl-L-lysine <-> lipoyl-AMP(1-) + lipoylprotein  (intracellular)
   Genes: MetaCyc_GCIK_2602_MONOMER

595. MNXR49443_i
   dipeptide <-> a small peptide  (intracellular)
   Genes: MetaCyc_GCIK_2243_MONOMER

596. Phosphoprotein phosphohydrolase (MNXR59120_i), EC 3.1.3.16
   H2O + a phosphoprotein <-> protein polypeptide chain + phosphate  (intracellular)
   Genes: MetaCyc_GCIK_2873_MONOMER
   KEGG R00164

597. MNXR19964_i, EC 3.5.1.98
   N(6)-acetyl-L-lysine zwitterion + a deacetylated histone <-> an acetylated histone  (intracellular)
   Genes: MetaCyc_GCIK_1586_MONOMER

598. BIOMASS_REACTION
   glycine + L-tyrosine zwitterion + L-aspartate(1-) + L-lysinium(1+) + L-threonine zwitterion + L-isoleucine zwitterion + L-leucine zwitterion + L-valine zwitterion + L-argininium(1+) + L-asparagine zwitterion + glutamate(1-) + L-glutamine zwitterion + L-proline + L-histidine zwitterion + L-alanine zwitterion + L-serine + L-cysteine zwitterion + L-methionine zwitterion + L-phenylalanine + L-tryptophan zwitterion + AMP + GMP(3-) + CMP + UMP(2-) + dAMP + dGMP(2-) + dCMP(2-) + dTMP + glycogen + ATP -> ADP + phosphate + biomass  (biomass)

599. MNXR21901_i
   an oxidized cytochrome c552 + a reduced rusticyanin <-> a reduced cytochrome c552 + an oxidized rusticyanin  (intracellular)

600. MNXR21900_i, EC 1.16.9.1
   Fe(2+) + an oxidized rusticyanin <-> a reduced rusticyanin + Fe(3+)  (intracellular)

601. MNXR20759_i, EC 5.3.2.5
   H(+) + 5-(methylsulfanyl)-2,3-dioxopentyl phosphate(2-) <-> 5-(methylsulfanyl)-2,3-dioxopentyl phosphate(2-)  (intracellular)

602. MNXR19827_i, EC 3.4.11.-, 3.4.11.2, 3.4.21.-
   polypeptide <-> 2 polypeptide  (intracellular)
   Genes: MetaCyc_GCIK_1193_MONOMER or MetaCyc_GCIK_645_MONOMER

603. MNXR24447_i, EC 2.3.1.-
   arabinogalactan-cis-keto-mycolate + alpha,alpha-trehalose <-> a mycobacterial arabinogalactan + trehalose-cis-keto-mono-mycolate  (intracellular)

604. MNXR24446_i, EC 2.3.1.-
   arabinogalactan-trans-methoxy-mycolate + alpha,alpha-trehalose <-> a mycobacterial arabinogalactan + trehalose-trans-methoxy-mono-mycolate  (intracellular)

605. MNXR24445_i, EC 2.3.1.-
   arabinogalactan-cis-methoxy-mycolate + alpha,alpha-trehalose <-> a mycobacterial arabinogalactan + trehalose-cis-methoxy-mono-mycolate  (intracellular)

606. MNXR24444_i, EC 2.3.1.-
   alpha,alpha'-trehalose 6-mycolate + a mycobacterial arabinogalactan <-> mycolyl-arabinogalactan-peptidoglycan complex + alpha,alpha-trehalose  (intracellular)

607. MNXR24448_i, EC 2.3.1.-
   arabinogalactan-trans-keto-mycolate + alpha,alpha-trehalose <-> a mycobacterial arabinogalactan + trehalose-trans-keto-mono-mycolate  (intracellular)

608. MNXR20341_i, EC 3.6.1.11
   H2O + long chain polyphosphate <-> long chain polyphosphate + phosphate  (intracellular)
   Genes: MetaCyc_GCIK_2878_MONOMER

609. MNXR15570_i, EC 5.3.3.-
   2-oxohept-3-enedioate <-> 2-oxohept-3-enedioate  (intracellular)
   Genes: MetaCyc_GCIK_2666_MONOMER